Pyrimidine metabolism in an organism or community that the file does not name
Subsystem of GCF_001718855.1 (allons42/eBiota), a genome-scale metabolic model of an organism or community that the file does not name. It holds 4 reactions and 3 genes.
The model file names no subsystems; reactions are grouped by the subsystem or pathway that their identifiers have in BiGG, VMH, KEGG or MetaCyc, so a group may be only a fragment of its pathway.

reaction | equation | compartment | EC | gene rule | PMID
DCTPD2: DCTP deaminase | CTP + H+ + H2O → Ammonium + UTP | cytosol | 3.5.4.13 | WP_006398615.1 | -
NTP7: Nucleoside-triphosphatase (UTP) | H2O + UTP → H+ + Phosphate + UDP | cytosol | 3.6.1.5 | WP_060292475.1 | -
ITCY: ITP:cytidine 5'-phosphotransferase | Cytidine + ITP → CMP + H+ + IDP | cytosol | 2.7.1.48 | WP_059589007.1 | -
URIK3: Uridine kinase (ITP:Uridine) | ITP + Uridine → H+ + IDP + UMP | cytosol | 2.7.1.48 | WP_059589007.1 | -

Genes: WP_006398615.1, WP_059589007.1, WP_060292475.1